Path2Models BMID000000141708: N-Glycan biosynthesis
Organism: Thermincola potens (strain JR)
1 reaction and 1 gene.
The model assigns no subsystems; reactions are grouped by the KEGG pathway of their KEGG reaction, so a group may be only a fragment of its pathway. Arrows are two-way because the pipeline did not curate directions.

1. GDPmannose:dolichyl-phosphate O-beta-D-mannosyltransferase (MNXR59218_i), EC 2.4.1.83
   H(+) + GDP-alpha-D-mannose + Dolichyl phosphate <-> Dolichyl phosphate D-mannose + GDP(2-)  (intracellular)
   Genes: TherJR_1411
   KEGG R01009